One subsystem of AraGEM2010_copy (LucianaMartins26/DielModels), a genome-scale metabolic model of Arabidopsis thaliana: 12 reactions and 12 genes.
The model file names no subsystems; reactions are grouped by the subsystem or pathway that their identifiers have in BiGG, VMH, KEGG or MetaCyc, so a group may be only a fragment of its pathway.

reaction | equation | compartment | EC | gene rule | PMID
short-chain dehydrogenase/reductase (SDR) family protein | Cortisol + NAD+ → Cortisone + H+_c + NADH | c_Day | - | HSD2 [AT3G47350] | -
omega-3 fatty acid desaturase, chloroplast (FAD7) (FADD) | 19-Oxoandrost-4-ene-3,17-dione + H+_c + NADPH + Oxygen_c → Estrone + Formate + H2O_c + NADP+ | c_Day | - | - | -
omega-3 fatty acid desaturase, chloroplast (FAD7) (FADD) | 3beta-Hydroxyandrost-5-en-17-one + H+_c + NADPH + Oxygen_c → 16alpha-Hydroxydehydroepiandrosterone + H2O_c + NADP+ | c_Day | - | PDS3 [AT4G14210] | -
omega-3 fatty acid desaturase, chloroplast (FAD7) (FADD) | 19-Oxotestosterone → Estradiol-17beta + Formate | c_Day | - | - | -
short-chain dehydrogenase/reductase (SDR) family protein | Corticosterone + NAD+ → 11-Dehydrocorticosterone + H+_c + NADH | c_Day | - | HSD2 [AT3G47350] | -
protein arginine N-methyltransferase family protein | 2-Hydroxyestradiol-17beta + S-Adenosyl-L-methionine → 2-Methoxyestradiol-17beta + S-Adenosyl-L-homocysteine | c_Day | - | AT1G50000 or PRMT1A [AT2G19670] or DIM1A [AT2G47420] or AT3G13180 or PRMT6 [AT3G20020] or AT3G27180 or PRMT7 [AT4G16570] or PRMT11 [AT4G29510] or AT5G57300 or DIM1B [AT5G66360] | -
short-chain dehydrogenase/reductase (SDR) family protein | Cortisol + NAD+ → Cortisone + H+_c + NADH | c_Night | - | HSD2 [AT3G47350] | -
omega-3 fatty acid desaturase, chloroplast (FAD7) (FADD) | 19-Oxoandrost-4-ene-3,17-dione + H+_c + NADPH + Oxygen_c → Estrone + Formate + H2O_c + NADP+ | c_Night | - | - | -
omega-3 fatty acid desaturase, chloroplast (FAD7) (FADD) | 3beta-Hydroxyandrost-5-en-17-one + H+_c + NADPH + Oxygen_c → 16alpha-Hydroxydehydroepiandrosterone + H2O_c + NADP+ | c_Night | - | PDS3 [AT4G14210] | -
omega-3 fatty acid desaturase, chloroplast (FAD7) (FADD) | 19-Oxotestosterone → Estradiol-17beta + Formate | c_Night | - | - | -
short-chain dehydrogenase/reductase (SDR) family protein | Corticosterone + NAD+ → 11-Dehydrocorticosterone + H+_c + NADH | c_Night | - | HSD2 [AT3G47350] | -
protein arginine N-methyltransferase family protein | 2-Hydroxyestradiol-17beta + S-Adenosyl-L-methionine → 2-Methoxyestradiol-17beta + S-Adenosyl-L-homocysteine | c_Night | - | AT1G50000 or PRMT1A [AT2G19670] or DIM1A [AT2G47420] or AT3G13180 or PRMT6 [AT3G20020] or AT3G27180 or PRMT7 [AT4G16570] or PRMT11 [AT4G29510] or AT5G57300 or DIM1B [AT5G66360] | -

Genes: HSD2, PDS3, AT1G50000, PRMT1A, DIM1A, AT3G13180, PRMT6, AT3G27180, PRMT7, PRMT11, AT5G57300, DIM1B

Subsystem: Steroid hormone biosynthesis